Path2Models BMID000000141406: Glycolysis / Gluconeogenesis
Organism: Wolbachia pipientis wMel
32 reactions and 73 genes.
The model assigns no subsystems; reactions are grouped by the KEGG pathway of their KEGG reaction, so a group may be only a fragment of its pathway. Arrows are two-way because the pipeline did not curate directions.

- D-fructofuranose 1,6-bisphosphate(4-) <=> D-glyceraldehyde 3-phosphate + glycerone phosphate in the intracellular. D-fructose-1,6-bisphosphate D-glyceraldehyde-3-phosphate-lyase (glycerone-phosphate-forming) (EC 4.1.2.13), encoded by WD1238 or MetaCyc_FBGN0000064_MONOMER or MetaCyc_FBGN0039425_MONOMER. KEGG R01068, R01070.
- H(+) + NADH(2-) + 3-phosphonato-D-glyceroyl phosphate(4-) <=> D-glyceraldehyde 3-phosphate + NAD(+) + phosphate in the intracellular. D-glyceraldehyde-3-phosphate:NAD+ oxidoreductase (phosphorylating) (EC 1.2.1.12, 1.2.1.13, 1.2.1.59), encoded by WD0451 or MetaCyc_FBGN0001092_MONOMER or MetaCyc_FBGN0029846_MONOMER or MetaCyc_FBGN0027049_MONOMER or MetaCyc_FBGN0037758_MONOMER or MetaCyc_FBGN0039004_MONOMER or MetaCyc_FBGN0015360_MONOMER or MetaCyc_FBGN0001091_MONOMER or MetaCyc_FBGN0034173_MONOMER or MetaCyc_FBGN0034662_MONOMER. KEGG R01061.
- glycerone phosphate <=> D-glyceraldehyde 3-phosphate in the intracellular. D-glyceraldehyde-3-phosphate aldose-ketose-isomerase (EC 5.3.1.1), encoded by WD0091 or MetaCyc_FBGN0086355_MONOMER. KEGG R01015.
- H(+) + 3-phosphonato-D-glyceroyl phosphate(4-) + NADPH <=> NADP(+) + D-glyceraldehyde 3-phosphate + phosphate in the intracellular. D-glyceraldehyde-3-phosphate:NADP+ oxidoreductase (phosphorylating) (EC 1.2.1.13, 1.2.1.59), encoded by WD0451. KEGG R01063.
- H2O + NADP(+) + D-glyceraldehyde 3-phosphate <=> 2 H(+) + 3-phospho-D-glycerate + NADPH in the intracellular. D-glyceraldehyde 3-phosphate:NADP+ oxidoreductase (EC 1.2.1.9), no gene assigned. KEGG R01058.
- 3-phospho-D-glycerate <=> 2-phospho-D-glycerate in the intracellular. 2-Phospho-D-glycerate 2,3-phosphomutase (EC 5.4.2.1, 5.4.2.4), encoded by WD0868 or MetaCyc_FBGN0011270_MONOMER or MetaCyc_FBGN0014869_MONOMER or MetaCyc_FBGN0038957_MONOMER. KEGG R01518.
- H2O + phosphoenolpyruvate <=> 2-phospho-D-glycerate in the intracellular. 2-phospho-D-glycerate hydro-lyase (phosphoenolpyruvate-forming) (EC 4.2.1.11), encoded by WD0494 or MetaCyc_FBGN0000579_MONOMER. KEGG R00658.
- 3-phosphonato-D-glyceroyl phosphate(4-) + ADP <=> 3-phospho-D-glycerate + ATP in the intracellular. ATP:3-phospho-D-glycerate 1-phosphotransferase (EC 2.7.2.3), encoded by WD1167 or MetaCyc_FBGN0031451_MONOMER or MetaCyc_FBGN0250906_MONOMER. KEGG R01512.
- 2 H(+) + 3-phospho-D-glycerate + 2 reduced ferredoxin <=> 2 oxidized ferredoxin + H2O + D-glyceraldehyde 3-phosphate in the intracellular. D-glyceraldehyde-3-phosphate:ferredoxin oxidoreductase (EC 1.2.7.5, 1.2.7.6), no gene assigned. KEGG R07159.
- H(+) + CO(2) + reduced ferredoxin + acetyl-CoA(4-) <=> CoA + oxidized ferredoxin + pyruvate in the intracellular. pyruvate:ferredoxin 2-oxidoreductase (CoA-acetylating) (EC 1.2.7.-, 1.2.7.1), encoded by WD0325 or WD0416 or WD0473 or WD0751 or WD1177. KEGG R01196.
- H(+) + H(+) + pyruvate + Thiamine diphosphate <=> CO(2) + 2-Hydroxyethyl-ThPP in the intracellular. pyruvate:thiamin diphosphate acetaldehydetransferase (decarboxylating) (EC 1.2.4.1, 2.2.1.6, 4.1.1.1), encoded by WD0416 or WD0473 or WD0325 or WD0751 or WD1177. KEGG R00014.
- H(+) + [Dihydrolipoyllysine-residue acetyltransferase] S-acetyldihydrolipoyllysine + Thiamine diphosphate <=> 2-Hydroxyethyl-ThPP + Enzyme N6-(lipoyl)lysine in the intracellular. R03270 (EC 1.2.4.1), encoded by WD0416 or WD0473 or WD0325 or WD0751 or WD1177. KEGG R03270.
- H(+) + NADH(2-) + Enzyme N6-(lipoyl)lysine <=> dihydrolipoylprotein + NAD(+) in the intracellular. enzyme N6-(dihydrolipoyl)lysine:NAD+ oxidoreductase (EC 1.8.1.4), encoded by WD0325 or WD0751 or WD0544 or WD1309 or WD0416 or WD0473 or WD1177. KEGG R07618.
- dihydrolipoylprotein + acetyl-CoA(4-) <=> CoA + [Dihydrolipoyllysine-residue acetyltransferase] S-acetyldihydrolipoyllysine in the intracellular. acetyl-CoA:enzyme N6-(dihydrolipoyl)lysine S-acetyltransferase (EC 2.3.1.12), encoded by WD1177 or WD0325 or WD0416 or WD0473 or WD0751. KEGG R02569.
- H(+) + NADH(2-) + pyruvate <=> (S)-lactate + NAD(+) in the intracellular. (S)-Lactate:NAD+ oxidoreductase (EC 1.1.1.27), encoded by MetaCyc_FBGN0001258_MONOMER or MetaCyc_FBGN0033856_MONOMER. KEGG R00703.
- H2O + acetaldehyde + NAD(+) <=> 2 H(+) + NADH(2-) + acetate in the intracellular. Acetaldehyde:NAD+ oxidoreductase (EC 1.17.1.4, 1.2.1.18, 1.2.1.19, 1.2.1.21, 1.2.1.22, 1.2.1.24, 1.2.1.28, 1.2.1.3, 1.2.1.31, 1.2.1.32, 1.2.1.36, 1.2.1.39, 1.2.1.41, 1.2.1.46, 1.2.1.47, 1.2.1.48, 1.2.1.5, 1.2.1.69, 1.2.1.8, 1.5.1.12), encoded by MetaCyc_FBGN0051075_MONOMER or MetaCyc_FBGN0036857_MONOMER or MetaCyc_FBGN0012036_MONOMER. KEGG R00710.
- diphosphate(3-) + AMP + acetyl-CoA(4-) <=> CoA + acetate + ATP in the intracellular. Acetate:CoA ligase (AMP-forming) (EC 6.2.1.1), encoded by MetaCyc_FBGN0039184_MONOMER or MetaCyc_FBGN0012034_MONOMER. KEGG R00235.
- H(+) + NADH(2-) + acetaldehyde <=> ethanol + NAD(+) in the intracellular. ethanol:NAD+ oxidoreductase (EC 1.1.1.1, 1.1.1.6, 1.1.1.71, 1.1.1.78), encoded by MetaCyc_FBGN0011768_MONOMER or MetaCyc_FBGN0011693_MONOMER or MetaCyc_FBGN0036620_MONOMER or MetaCyc_FBGN0042137_MONOMER or MetaCyc_FBGN0017482_MONOMER or MetaCyc_FBGN0000055_MONOMER or MetaCyc_FBGN0000056_MONOMER or MetaCyc_FBGN0000640_MONOMER. KEGG R00754.
- CO(2) + ADP + phosphoenolpyruvate <=> ATP + oxaloacetate in the intracellular. ATP:oxaloacetate carboxy-lyase (transphosphorylating;phosphoenolpyruvate-forming) (EC 4.1.1.49), no gene assigned. KEGG R00341.
- H(+) + oxaloacetate + GTP <=> CO(2) + GDP(2-) + phosphoenolpyruvate in the intracellular. GTP:oxaloacetate carboxy-lyase (adding GTP;phosphoenolpyruvate-forming) (EC 4.1.1.32), encoded by MetaCyc_FBGN0003067_MONOMER or MetaCyc_FBGN0034356_MONOMER. KEGG R00431.
- pyruvate + ATP <=> H(+) + ADP + phosphoenolpyruvate in the intracellular. ATP:pyruvate 2-O-phosphotransferase (EC 2.7.1.40), encoded by WD1183 or MetaCyc_FBGN0003178_MONOMER or MetaCyc_FBGN0038182_MONOMER or MetaCyc_FBGN0038258_MONOMER or MetaCyc_FBGN0038952_MONOMER or MetaCyc_FBGN0036723_MONOMER or MetaCyc_FBGN0037115_MONOMER or MetaCyc_FBGN0031462_MONOMER. KEGG R00200.
- H2O + D-fructofuranose 1,6-bisphosphate(4-) <=> beta-D-fructofuranose 6-phosphate(2-) + phosphate in the intracellular. D-Fructose-1,6-bisphosphate 1-phosphohydrolase (EC 3.1.3.11), encoded by WD0687 or MetaCyc_FBGN0032820_MONOMER. KEGG R00762, R04780.
- H(+) + D-fructofuranose 1,6-bisphosphate(4-) + ADP <=> ATP + beta-D-fructofuranose 6-phosphate(2-) in the intracellular. ATP:D-fructose-6-phosphate 1-phosphotransferase (EC 2.7.1.11), encoded by WD0687 or MetaCyc_FBGN0036402_MONOMER or MetaCyc_FBGN0003071_MONOMER. KEGG R00756, R04779.
- H(+) + AMP + D-fructofuranose 1,6-bisphosphate(4-) <=> ADP + beta-D-fructofuranose 6-phosphate(2-) in the intracellular. ADP:D-fructose-6-phosphate 1-phosphotransferase (EC 2.7.1.146), encoded by WD0687. KEGG R05805, R09084.
- beta-D-fructofuranose 6-phosphate(2-) <=> alpha-D-glucose 6-phosphate(2-) in the intracellular. alpha-D-Glucose 6-phosphate ketol-isomerase (EC 5.3.1.9), encoded by MetaCyc_FBGN0003074_MONOMER. KEGG R02740.
- alpha-D-glucose 6-phosphate(2-) <=> beta-D-glucose 6-phosphate(2-) in the intracellular. alpha-D-Glucose 6-phosphate ketol-isomerase (EC 5.1.3.15, 5.3.1.9), no gene assigned. KEGG R02739.
- H(+) + beta-D-glucose 6-phosphate(2-) + ADP <=> beta-D-glucose + ATP in the intracellular. ATP:beta-D-glucose 6-phosphotransferase (EC 2.7.1.1, 2.7.1.2), encoded by MetaCyc_FBGN0001186_MONOMER. KEGG R01600.
- H(+) + AMP + beta-D-glucose 6-phosphate(2-) <=> beta-D-glucose + ADP in the intracellular. ADP:D-glucose 6-phosphotransferase (EC 2.7.1.147), no gene assigned. KEGG R09086.
- beta-D-glucose <=> alpha-D-glucose in the intracellular. D-glucose 1-epimerase (EC 5.1.3.3), encoded by MetaCyc_FBGN0028540_MONOMER or MetaCyc_FBGN0030525_MONOMER or MetaCyc_FBGN0035679_MONOMER or MetaCyc_FBGN0043783_MONOMER or MetaCyc_FBGN0052445_MONOMER. KEGG R01602.
- H(+) + alpha-D-glucose 6-phosphate(2-) + ADP <=> ATP + alpha-D-glucose in the intracellular. ATP:alpha-D-glucose 6-phosphotransferase (EC 2.7.1.1, 2.7.1.2), encoded by MetaCyc_FBGN0022395_MONOMER or MetaCyc_FBGN0022394_MONOMER or MetaCyc_FBGN0001186_MONOMER or MetaCyc_FBGN0042710_MONOMER or MetaCyc_FBGN0042711_MONOMER or MetaCyc_FBGN0001187_MONOMER. KEGG R01786.
- beta-D-fructofuranose 6-phosphate(2-) <=> beta-D-glucose 6-phosphate(2-) in the intracellular. D-glucose-6-phosphate aldose-ketose-isomerase (EC 5.3.1.9), encoded by MetaCyc_FBGN0003074_MONOMER. KEGG R00771, R03321.
- alpha-D-glucose 6-phosphate(2-) <=> alpha-D-glucose 1-phosphate(2-) in the intracellular. alpha-D-Glucose 1-phosphate 1,6-phosphomutase (EC 5.4.2.10, 5.4.2.2, 5.4.2.5, 5.4.2.6, 5.4.2.8), encoded by MetaCyc_FBGN0003076_MONOMER. KEGG R00959.